A KEGG organism pathway
Organism: Brevundimonas vitis (Prokaryotes > Bacteria > Alphaproteobacteria > Brevundimonas)
Projected from a reference pathway through KEGG orthologs, so not all of it need apply to this organism.

[Reaction sequence 1]
1. Acetyl-[acyl-carrier protein] + Malonyl-[acyl-carrier protein] => Acetoacetyl-[acp]. Acetyl-[acyl-carrier protein] + Malonyl-[acyl-carrier protein] <=> Acetoacetyl-[acp] + CO2 + Acyl-carrier protein (R04355, EC 2.3.1.179, 2.3.1.41). Catalysed by 3-oxoacyl-[acyl-carrier-protein] synthase I: fabB (JIP62_09390); 3-oxoacyl-[acyl-carrier-protein] synthase II: fabF (JIP62_03915).
2. Acetoacetyl-[acp] => (3R)-3-Hydroxybutanoyl-[acyl-carrier protein]. (3R)-3-Hydroxybutanoyl-[acyl-carrier protein] + NADP+ <=> Acetoacetyl-[acp] + NADPH + H+ (R04533, EC 1.1.1.100). Catalysed by 3-oxoacyl-[acyl-carrier protein] reductase: fabG (JIP62_03925), JIP62_11165.
3. (3R)-3-Hydroxybutanoyl-[acyl-carrier protein] => But-2-enoyl-[acyl-carrier protein]. (3R)-3-Hydroxybutanoyl-[acyl-carrier protein] <=> But-2-enoyl-[acyl-carrier protein] + H2O (R04428, EC 4.2.1.59). Catalysed by 3-hydroxyacyl-[acyl-carrier protein] dehydratase / trans-2-decenoyl-[acyl-carrier protein] isomerase: fabA (JIP62_09395); 3-hydroxyacyl-[acyl-carrier-protein] dehydratase: fabZ (JIP62_04070).
4. But-2-enoyl-[acyl-carrier protein] => Butyryl-[acp]. Butyryl-[acp] + NAD+ <=> But-2-enoyl-[acyl-carrier protein] + NADH + H+ (R04429, EC 1.3.1.9). Catalysed by enoyl-[acyl-carrier protein] reductase I: JIP62_09375. Alternatively: Butyryl-[acp] + NADP+ <=> But-2-enoyl-[acyl-carrier protein] + NADPH + H+ (R04430, EC 1.3.1.10). Catalysed by enoyl-[acyl-carrier protein] reductase I: JIP62_09375.
5. Butyryl-[acp] + Malonyl-[acyl-carrier protein] => 3-Oxohexanoyl-[acp]. Butyryl-[acp] + Malonyl-[acyl-carrier protein] <=> 3-Oxohexanoyl-[acp] + CO2 + Acyl-carrier protein (R04952, EC 2.3.1.179, 2.3.1.41). Catalysed by 3-oxoacyl-[acyl-carrier-protein] synthase I: fabB; 3-oxoacyl-[acyl-carrier-protein] synthase II: fabF.
6. 3-Oxohexanoyl-[acp] => (3R)-3-Hydroxyhexanoyl-[acyl-carrier protein]. (3R)-3-Hydroxyhexanoyl-[acyl-carrier protein] + NADP+ <=> 3-Oxohexanoyl-[acp] + NADPH + H+ (R04953, EC 1.1.1.100). Catalysed by 3-oxoacyl-[acyl-carrier protein] reductase: fabG, JIP62_11165.
7. (3R)-3-Hydroxyhexanoyl-[acyl-carrier protein] => trans-Hex-2-enoyl-[acp]. (3R)-3-Hydroxyhexanoyl-[acyl-carrier protein] <=> trans-Hex-2-enoyl-[acp] + H2O (R04954, EC 4.2.1.59). Catalysed by 3-hydroxyacyl-[acyl-carrier protein] dehydratase / trans-2-decenoyl-[acyl-carrier protein] isomerase: fabA; 3-hydroxyacyl-[acyl-carrier-protein] dehydratase: fabZ.
8. trans-Hex-2-enoyl-[acp] => Hexanoyl-[acp]. Hexanoyl-[acp] + NAD+ <=> trans-Hex-2-enoyl-[acp] + NADH + H+ (R04955, EC 1.3.1.9). Catalysed by enoyl-[acyl-carrier protein] reductase I: JIP62_09375. Alternatively: Hexanoyl-[acp] + NADP+ <=> trans-Hex-2-enoyl-[acp] + NADPH + H+ (R04956, EC 1.3.1.10). Catalysed by enoyl-[acyl-carrier protein] reductase I: JIP62_09375.
9. Hexanoyl-[acp] + Malonyl-[acyl-carrier protein] => 3-Oxooctanoyl-[acp]. Hexanoyl-[acp] + Malonyl-[acyl-carrier protein] <=> 3-Oxooctanoyl-[acp] + CO2 + Acyl-carrier protein (R04957, EC 2.3.1.179, 2.3.1.41). Catalysed by 3-oxoacyl-[acyl-carrier-protein] synthase I: fabB; 3-oxoacyl-[acyl-carrier-protein] synthase II: fabF.
10. 3-Oxooctanoyl-[acp] => (3R)-3-Hydroxyoctanoyl-[acyl-carrier protein]. (3R)-3-Hydroxyoctanoyl-[acyl-carrier protein] + NADP+ <=> 3-Oxooctanoyl-[acp] + NADPH + H+ (R04536, EC 1.1.1.100). Catalysed by 3-oxoacyl-[acyl-carrier protein] reductase: fabG, JIP62_11165.
11. (3R)-3-Hydroxyoctanoyl-[acyl-carrier protein] => trans-Oct-2-enoyl-[acp]. (3R)-3-Hydroxyoctanoyl-[acyl-carrier protein] <=> trans-Oct-2-enoyl-[acp] + H2O (R04537, EC 4.2.1.59). Catalysed by 3-hydroxyacyl-[acyl-carrier protein] dehydratase / trans-2-decenoyl-[acyl-carrier protein] isomerase: fabA; 3-hydroxyacyl-[acyl-carrier-protein] dehydratase: fabZ.
12. trans-Oct-2-enoyl-[acp] => Octanoyl-[acp]. Octanoyl-[acp] + NAD+ <=> trans-Oct-2-enoyl-[acp] + NADH + H+ (R04958, EC 1.3.1.9). Catalysed by enoyl-[acyl-carrier protein] reductase I: JIP62_09375. Alternatively: Octanoyl-[acp] + NADP+ <=> trans-Oct-2-enoyl-[acp] + NADPH + H+ (R04959, EC 1.3.1.10). Catalysed by enoyl-[acyl-carrier protein] reductase I: JIP62_09375.
13. Octanoyl-[acp] + Malonyl-[acyl-carrier protein] => 3-Oxodecanoyl-[acp]. Octanoyl-[acp] + Malonyl-[acyl-carrier protein] <=> 3-Oxodecanoyl-[acp] + CO2 + Acyl-carrier protein (R04960, EC 2.3.1.179, 2.3.1.41). Catalysed by 3-oxoacyl-[acyl-carrier-protein] synthase I: fabB; 3-oxoacyl-[acyl-carrier-protein] synthase II: fabF.
14. 3-Oxodecanoyl-[acp] => (3R)-3-Hydroxydecanoyl-[acyl-carrier protein]. (3R)-3-Hydroxydecanoyl-[acyl-carrier protein] + NADP+ <=> 3-Oxodecanoyl-[acp] + NADPH (R04534, EC 1.1.1.100). Catalysed by 3-oxoacyl-[acyl-carrier protein] reductase: fabG, JIP62_11165.
15. (3R)-3-Hydroxydecanoyl-[acyl-carrier protein] => trans-Dec-2-enoyl-[acp]. (3R)-3-Hydroxydecanoyl-[acyl-carrier protein] <=> trans-Dec-2-enoyl-[acp] + H2O (R04535, EC 4.2.1.59). Catalysed by 3-hydroxyacyl-[acyl-carrier protein] dehydratase / trans-2-decenoyl-[acyl-carrier protein] isomerase: fabA; 3-hydroxyacyl-[acyl-carrier-protein] dehydratase: fabZ.
16. trans-Dec-2-enoyl-[acp] => Decanoyl-[acp]. Decanoyl-[acp] + NAD+ <=> trans-Dec-2-enoyl-[acp] + NADH + H+ (R04961, EC 1.3.1.9). Catalysed by enoyl-[acyl-carrier protein] reductase I: JIP62_09375. Alternatively: Decanoyl-[acp] + NADP+ <=> trans-Dec-2-enoyl-[acp] + NADPH + H+ (R04962, EC 1.3.1.10). Catalysed by enoyl-[acyl-carrier protein] reductase I: JIP62_09375.
17. Decanoyl-[acp] + Malonyl-[acyl-carrier protein] => 3-Oxododecanoyl-[acp]. Decanoyl-[acp] + Malonyl-[acyl-carrier protein] <=> 3-Oxododecanoyl-[acp] + CO2 + Acyl-carrier protein (R04963, EC 2.3.1.179, 2.3.1.41). Catalysed by 3-oxoacyl-[acyl-carrier-protein] synthase I: fabB; 3-oxoacyl-[acyl-carrier-protein] synthase II: fabF.
18. 3-Oxododecanoyl-[acp] => (3R)-3-Hydroxydodecanoyl-[acyl-carrier protein]. (3R)-3-Hydroxydodecanoyl-[acyl-carrier protein] + NADP+ <=> 3-Oxododecanoyl-[acp] + NADPH + H+ (R04964, EC 1.1.1.100). Catalysed by 3-oxoacyl-[acyl-carrier protein] reductase: fabG, JIP62_11165.
19. (3R)-3-Hydroxydodecanoyl-[acyl-carrier protein] => trans-Dodec-2-enoyl-[acp]. (3R)-3-Hydroxydodecanoyl-[acyl-carrier protein] <=> trans-Dodec-2-enoyl-[acp] + H2O (R04965, EC 4.2.1.59). Catalysed by 3-hydroxyacyl-[acyl-carrier protein] dehydratase / trans-2-decenoyl-[acyl-carrier protein] isomerase: fabA; 3-hydroxyacyl-[acyl-carrier-protein] dehydratase: fabZ.
20. trans-Dodec-2-enoyl-[acp] => Dodecanoyl-[acyl-carrier protein]. Dodecanoyl-[acyl-carrier protein] + NAD+ <=> trans-Dodec-2-enoyl-[acp] + NADH + H+ (R04724, EC 1.3.1.9). Catalysed by enoyl-[acyl-carrier protein] reductase I: JIP62_09375. Alternatively: Dodecanoyl-[acyl-carrier protein] + NADP+ <=> trans-Dodec-2-enoyl-[acp] + NADPH + H+ (R04725, EC 1.3.1.10). Catalysed by enoyl-[acyl-carrier protein] reductase I: JIP62_09375.
21. Dodecanoyl-[acyl-carrier protein] + Malonyl-[acyl-carrier protein] => 3-Oxotetradecanoyl-[acp]. Dodecanoyl-[acyl-carrier protein] + Malonyl-[acyl-carrier protein] <=> 3-Oxotetradecanoyl-[acp] + CO2 + Acyl-carrier protein (R04726, EC 2.3.1.179, 2.3.1.41). Catalysed by 3-oxoacyl-[acyl-carrier-protein] synthase I: fabB; 3-oxoacyl-[acyl-carrier-protein] synthase II: fabF.
22. 3-Oxotetradecanoyl-[acp] => (3R)-3-Hydroxytetradecanoyl-[acyl-carrier protein]. (3R)-3-Hydroxytetradecanoyl-[acyl-carrier protein] + NADP+ <=> 3-Oxotetradecanoyl-[acp] + NADPH + H+ (R04566, EC 1.1.1.100). Catalysed by 3-oxoacyl-[acyl-carrier protein] reductase: fabG, JIP62_11165.
23. (3R)-3-Hydroxytetradecanoyl-[acyl-carrier protein] => trans-Tetradec-2-enoyl-[acp]. (3R)-3-Hydroxytetradecanoyl-[acyl-carrier protein] <=> trans-Tetradec-2-enoyl-[acp] + H2O (R04568, EC 4.2.1.59). Catalysed by 3-hydroxyacyl-[acyl-carrier protein] dehydratase / trans-2-decenoyl-[acyl-carrier protein] isomerase: fabA; 3-hydroxyacyl-[acyl-carrier-protein] dehydratase: fabZ.
24. trans-Tetradec-2-enoyl-[acp] => Tetradecanoyl-[acp]. Tetradecanoyl-[acp] + NAD+ <=> trans-Tetradec-2-enoyl-[acp] + NADH + H+ (R04966, EC 1.3.1.9). Catalysed by enoyl-[acyl-carrier protein] reductase I: JIP62_09375. Alternatively: Tetradecanoyl-[acp] + NADP+ <=> trans-Tetradec-2-enoyl-[acp] + NADPH + H+ (R04967, EC 1.3.1.10). Catalysed by enoyl-[acyl-carrier protein] reductase I: JIP62_09375.
25. Tetradecanoyl-[acp] + Malonyl-[acyl-carrier protein] => 3-Oxohexadecanoyl-[acp]. Tetradecanoyl-[acp] + Malonyl-[acyl-carrier protein] <=> 3-Oxohexadecanoyl-[acp] + CO2 + Acyl-carrier protein (R04968, EC 2.3.1.179, 2.3.1.41). Catalysed by 3-oxoacyl-[acyl-carrier-protein] synthase I: fabB; 3-oxoacyl-[acyl-carrier-protein] synthase II: fabF.
26. 3-Oxohexadecanoyl-[acp] => (3R)-3-Hydroxypalmitoyl-[acyl-carrier protein]. (3R)-3-Hydroxypalmitoyl-[acyl-carrier protein] + NADP+ <=> 3-Oxohexadecanoyl-[acp] + NADPH + H+ (R04543, EC 1.1.1.100). Catalysed by 3-oxoacyl-[acyl-carrier protein] reductase: fabG, JIP62_11165.
27. (3R)-3-Hydroxypalmitoyl-[acyl-carrier protein] => trans-Hexadec-2-enoyl-[acp]. (3R)-3-Hydroxypalmitoyl-[acyl-carrier protein] <=> trans-Hexadec-2-enoyl-[acp] + H2O (R04544, EC 4.2.1.59). Catalysed by 3-hydroxyacyl-[acyl-carrier protein] dehydratase / trans-2-decenoyl-[acyl-carrier protein] isomerase: fabA; 3-hydroxyacyl-[acyl-carrier-protein] dehydratase: fabZ.
28. trans-Hexadec-2-enoyl-[acp] => Hexadecanoyl-[acp]. Hexadecanoyl-[acp] + NAD+ <=> trans-Hexadec-2-enoyl-[acp] + NADH + H+ (R04969, EC 1.3.1.9). Catalysed by enoyl-[acyl-carrier protein] reductase I: JIP62_09375. Alternatively: Hexadecanoyl-[acp] + NADP+ <=> trans-Hexadec-2-enoyl-[acp] + NADPH + H+ (R04970, EC 1.3.1.10). Catalysed by enoyl-[acyl-carrier protein] reductase I: JIP62_09375.

[Reaction sequence 2]
1. Palmitoyl-CoA => trans-Hexadec-2-enoyl-CoA. Palmitoyl-CoA + FAD <=> trans-Hexadec-2-enoyl-CoA + FADH2 (R01279, EC 1.3.8.7, 1.3.8.8). Catalysed by acyl-CoA dehydrogenase: JIP62_03145, JIP62_06680, JIP62_11275; long-chain-acyl-CoA dehydrogenase: JIP62_08265.
2. trans-Hexadec-2-enoyl-CoA <=> (S)-3-Hydroxyhexadecanoyl-CoA. (S)-3-Hydroxyhexadecanoyl-CoA <=> trans-Hexadec-2-enoyl-CoA + H2O (R04738, EC 4.2.1.17). Catalysed by 3-hydroxyacyl-CoA dehydrogenase / enoyl-CoA hydratase / 3-hydroxybutyryl-CoA epimerase: JIP62_06825.
3. (S)-3-Hydroxyhexadecanoyl-CoA <=> 3-Oxopalmitoyl-CoA. (S)-3-Hydroxyhexadecanoyl-CoA + NAD+ <=> 3-Oxopalmitoyl-CoA + NADH + H+ (R04737, EC 1.1.1.35). Catalysed by 3-hydroxyacyl-CoA dehydrogenase / enoyl-CoA hydratase / 3-hydroxybutyryl-CoA epimerase: JIP62_06825; 3-hydroxyacyl-CoA dehydrogenase: JIP62_11110.
4. 3-Oxopalmitoyl-CoA <=> Tetradecanoyl-CoA + Acetyl-CoA. Tetradecanoyl-CoA + Acetyl-CoA <=> CoA + 3-Oxopalmitoyl-CoA (R03991, EC 2.3.1.16). Catalysed by acetyl-CoA acyltransferase: JIP62_11280, JIP62_12085, JIP62_11210.
5. Tetradecanoyl-CoA => trans-Tetradec-2-enoyl-CoA. Tetradecanoyl-CoA + FAD <=> trans-Tetradec-2-enoyl-CoA + FADH2 (R03990, EC 1.3.8.7, 1.3.8.8). Catalysed by acyl-CoA dehydrogenase: JIP62_03145, JIP62_06680, JIP62_11275; long-chain-acyl-CoA dehydrogenase: JIP62_08265.
6. trans-Tetradec-2-enoyl-CoA <=> (S)-3-Hydroxytetradecanoyl-CoA. (S)-3-Hydroxytetradecanoyl-CoA <=> trans-Tetradec-2-enoyl-CoA + H2O (R04740, EC 4.2.1.17). Catalysed by 3-hydroxyacyl-CoA dehydrogenase / enoyl-CoA hydratase / 3-hydroxybutyryl-CoA epimerase: JIP62_06825.
7. (S)-3-Hydroxytetradecanoyl-CoA <=> 3-Oxotetradecanoyl-CoA. (S)-3-Hydroxytetradecanoyl-CoA + NAD+ <=> 3-Oxotetradecanoyl-CoA + NADH (R04739, EC 1.1.1.35). Catalysed by 3-hydroxyacyl-CoA dehydrogenase / enoyl-CoA hydratase / 3-hydroxybutyryl-CoA epimerase: JIP62_06825; 3-hydroxyacyl-CoA dehydrogenase: JIP62_11110.
8. 3-Oxotetradecanoyl-CoA <=> Lauroyl-CoA + Acetyl-CoA. Lauroyl-CoA + Acetyl-CoA <=> CoA + 3-Oxotetradecanoyl-CoA (R03858, EC 2.3.1.16). Catalysed by acetyl-CoA acyltransferase: JIP62_11280, JIP62_12085, JIP62_11210.
9. Lauroyl-CoA => 2-trans-Dodecenoyl-CoA. Lauroyl-CoA + FAD <=> 2-trans-Dodecenoyl-CoA + FADH2 (R03857, EC 1.3.8.7, 1.3.8.8). Catalysed by acyl-CoA dehydrogenase: JIP62_03145, JIP62_06680, JIP62_11275; long-chain-acyl-CoA dehydrogenase: JIP62_08265.
10. 2-trans-Dodecenoyl-CoA <=> (S)-3-Hydroxydodecanoyl-CoA. (S)-3-Hydroxydodecanoyl-CoA <=> 2-trans-Dodecenoyl-CoA + H2O (R04170, EC 4.2.1.17). Catalysed by 3-hydroxyacyl-CoA dehydrogenase / enoyl-CoA hydratase / 3-hydroxybutyryl-CoA epimerase: JIP62_06825.
11. (S)-3-Hydroxydodecanoyl-CoA <=> 3-Oxododecanoyl-CoA. (S)-3-Hydroxydodecanoyl-CoA + NAD+ <=> 3-Oxododecanoyl-CoA + NADH + H+ (R04741, EC 1.1.1.35). Catalysed by 3-hydroxyacyl-CoA dehydrogenase / enoyl-CoA hydratase / 3-hydroxybutyryl-CoA epimerase: JIP62_06825; 3-hydroxyacyl-CoA dehydrogenase: JIP62_11110.
12. 3-Oxododecanoyl-CoA <=> Decanoyl-CoA + Acetyl-CoA. Decanoyl-CoA + Acetyl-CoA <=> CoA + 3-Oxododecanoyl-CoA (R04742, EC 2.3.1.16). Catalysed by acetyl-CoA acyltransferase: JIP62_11280, JIP62_12085, JIP62_11210.
13. Decanoyl-CoA => trans-Dec-2-enoyl-CoA. Decanoyl-CoA + FAD <=> trans-Dec-2-enoyl-CoA + FADH2 (R04754, EC 1.3.8.7, 1.3.8.8). Catalysed by acyl-CoA dehydrogenase: JIP62_03145, JIP62_06680, JIP62_11275; long-chain-acyl-CoA dehydrogenase: JIP62_08265.
14. trans-Dec-2-enoyl-CoA <=> (S)-Hydroxydecanoyl-CoA. (S)-Hydroxydecanoyl-CoA <=> trans-Dec-2-enoyl-CoA + H2O (R04744, EC 4.2.1.17). Catalysed by 3-hydroxyacyl-CoA dehydrogenase / enoyl-CoA hydratase / 3-hydroxybutyryl-CoA epimerase: JIP62_06825.
15. (S)-Hydroxydecanoyl-CoA <=> 3-Oxodecanoyl-CoA. (S)-Hydroxydecanoyl-CoA + NAD+ <=> 3-Oxodecanoyl-CoA + NADH + H+ (R04743, EC 1.1.1.35). Catalysed by 3-hydroxyacyl-CoA dehydrogenase: JIP62_11110.
16. 3-Oxodecanoyl-CoA <=> Octanoyl-CoA + Acetyl-CoA. Octanoyl-CoA + Acetyl-CoA <=> CoA + 3-Oxodecanoyl-CoA (R03778, EC 2.3.1.16). Catalysed by acetyl-CoA acyltransferase: JIP62_11280, JIP62_12085, JIP62_11210.
17. Octanoyl-CoA => trans-Oct-2-enoyl-CoA. Octanoyl-CoA + FAD <=> trans-Oct-2-enoyl-CoA + FADH2 (R03777, EC 1.3.8.7, 1.3.8.8). Catalysed by acyl-CoA dehydrogenase: JIP62_03145, JIP62_06680, JIP62_11275; long-chain-acyl-CoA dehydrogenase: JIP62_08265.
18. trans-Oct-2-enoyl-CoA <=> (S)-3-Hydroxyoctanoyl-CoA. (S)-3-Hydroxyoctanoyl-CoA <=> trans-Oct-2-enoyl-CoA + H2O (R04746, EC 4.2.1.17). Catalysed by 3-hydroxyacyl-CoA dehydrogenase / enoyl-CoA hydratase / 3-hydroxybutyryl-CoA epimerase: JIP62_06825.
19. (S)-3-Hydroxyoctanoyl-CoA <=> 3-Oxooctanoyl-CoA. (S)-3-Hydroxyoctanoyl-CoA + NAD+ <=> 3-Oxooctanoyl-CoA + NADH + H+ (R04745, EC 1.1.1.35). Catalysed by 3-hydroxyacyl-CoA dehydrogenase / enoyl-CoA hydratase / 3-hydroxybutyryl-CoA epimerase: JIP62_06825; 3-hydroxyacyl-CoA dehydrogenase: JIP62_11110.
20. 3-Oxooctanoyl-CoA <=> Hexanoyl-CoA + Acetyl-CoA. Hexanoyl-CoA + Acetyl-CoA <=> CoA + 3-Oxooctanoyl-CoA (R04747, EC 2.3.1.16). Catalysed by acetyl-CoA acyltransferase: JIP62_11280, JIP62_12085, JIP62_11210.
21. Hexanoyl-CoA => trans-Hex-2-enoyl-CoA. Hexanoyl-CoA + FAD <=> trans-Hex-2-enoyl-CoA + FADH2 (R04751, EC 1.3.8.7, 1.3.8.8). Catalysed by acyl-CoA dehydrogenase: JIP62_03145, JIP62_06680, JIP62_11275; long-chain-acyl-CoA dehydrogenase: JIP62_08265.
22. trans-Hex-2-enoyl-CoA <=> (S)-Hydroxyhexanoyl-CoA. (S)-Hydroxyhexanoyl-CoA <=> trans-Hex-2-enoyl-CoA + H2O (R04749, EC 4.2.1.17). Catalysed by 3-hydroxyacyl-CoA dehydrogenase / enoyl-CoA hydratase / 3-hydroxybutyryl-CoA epimerase: JIP62_06825.
23. (S)-Hydroxyhexanoyl-CoA <=> 3-Oxohexanoyl-CoA. (S)-Hydroxyhexanoyl-CoA + NAD+ <=> 3-Oxohexanoyl-CoA + NADH + H+ (R04748, EC 1.1.1.35). Catalysed by 3-hydroxyacyl-CoA dehydrogenase / enoyl-CoA hydratase / 3-hydroxybutyryl-CoA epimerase: JIP62_06825; 3-hydroxyacyl-CoA dehydrogenase: JIP62_11110.
24. 3-Oxohexanoyl-CoA <=> Butanoyl-CoA + Acetyl-CoA. Acetyl-CoA + Butanoyl-CoA <=> CoA + 3-Oxohexanoyl-CoA (R01177, EC 2.3.1.16, 2.3.1.9). Catalysed by acetyl-CoA C-acetyltransferase: JIP62_06820, JIP62_10125, JIP62_11280, JIP62_12085, JIP62_14500; acetyl-CoA acyltransferase: JIP62_11280, JIP62_12085, JIP62_11210.
25. Butanoyl-CoA <=> Crotonoyl-CoA. Butanoyl-CoA + FAD <=> FADH2 + Crotonoyl-CoA (R01175, EC 1.3.8.7). Catalysed by acyl-CoA dehydrogenase: JIP62_03145, JIP62_06680, JIP62_11275.
26. Crotonoyl-CoA <=> (S)-3-Hydroxybutanoyl-CoA. (S)-3-Hydroxybutanoyl-CoA <=> Crotonoyl-CoA + H2O (R03026, EC 4.2.1.17). Catalysed by 3-hydroxyacyl-CoA dehydrogenase / enoyl-CoA hydratase / 3-hydroxybutyryl-CoA epimerase: JIP62_06825.
27. (S)-3-Hydroxybutanoyl-CoA <=> Acetoacetyl-CoA. (S)-3-Hydroxybutanoyl-CoA + NAD+ <=> Acetoacetyl-CoA + NADH + H+ (R01975, EC 1.1.1.35). Catalysed by 3-hydroxyacyl-CoA dehydrogenase / enoyl-CoA hydratase / 3-hydroxybutyryl-CoA epimerase: JIP62_06825; 3-hydroxyacyl-CoA dehydrogenase: JIP62_11110.
28. Acetoacetyl-CoA <=> Acetyl-CoA. 2 Acetyl-CoA <=> CoA + Acetoacetyl-CoA (R00238, EC 2.3.1.16, 2.3.1.9). Catalysed by acetyl-CoA C-acetyltransferase: JIP62_06820, JIP62_10125, JIP62_11280, JIP62_12085, JIP62_14500; acetyl-CoA acyltransferase: JIP62_11280, JIP62_12085, JIP62_11210.

[Reaction sequence 3 (genes listed for only part of it)]
1. Acetyl-CoA => Malonyl-CoA. ATP + Acetyl-CoA + HCO3- <=> ADP + Orthophosphate + Malonyl-CoA (R00742, EC 6.4.1.2). Catalysed by acetyl-CoA carboxylase, biotin carboxylase subunit: accC (JIP62_03450); acetyl-CoA carboxylase carboxyl transferase subunit alpha: JIP62_02240; acetyl-CoA carboxylase carboxyl transferase subunit beta: JIP62_11735; acetyl-CoA carboxylase biotin carboxyl carrier protein: accB (JIP62_03445).
2. Malonyl-CoA => Malonyl-[acyl-carrier protein]. Malonyl-CoA + Acyl-carrier protein <=> CoA + Malonyl-[acyl-carrier protein] (R01626, EC 2.3.1.39). Catalysed by [acyl-carrier-protein] S-malonyltransferase: fabD (JIP62_03930).
3. From the substrate of step 1: Acetyl-CoA => Acetyl-[acyl-carrier protein]. Reaction R01624. No gene is listed for this step.
4. Acetyl-[acyl-carrier protein] + Malonyl-[acyl-carrier protein] => Acetoacetyl-[acp]. Reaction R04355 (fabB, fabF), as in step 1 of reaction sequence 1.
* Alternative to steps 3-4: Acetyl-CoA + Malonyl-[acyl-carrier protein] => Acetoacetyl-[acp]. Acetyl-CoA + Malonyl-[acyl-carrier protein] <=> Acetoacetyl-[acp] + CoA + CO2 (R10707, EC 2.3.1.180). Catalysed by 3-oxoacyl-[acyl-carrier-protein] synthase III: JIP62_01780.

[Further reactions]
* Hexadecanoyl-[acp] => 3-Oxostearoyl-[acp]. Hexadecanoyl-[acp] + Malonyl-[acyl-carrier protein] <=> 3-Oxostearoyl-[acp] + Acyl-carrier protein + CO2 (R07762, EC 2.3.1.179, 2.3.1.41). Catalysed by 3-oxoacyl-[acyl-carrier-protein] synthase I: fabB; 3-oxoacyl-[acyl-carrier-protein] synthase II: fabF.
* 3-Oxostearoyl-[acp] => (3R)-3-Hydroxyoctadecanoyl-[acyl-carrier protein]. 3-Oxostearoyl-[acp] + NADPH + H+ <=> (3R)-3-Hydroxyoctadecanoyl-[acyl-carrier protein] + NADP+ (R07763, EC 1.1.1.100). Catalysed by 3-oxoacyl-[acyl-carrier protein] reductase: fabG, JIP62_11165.
* (3R)-3-Hydroxyoctadecanoyl-[acyl-carrier protein] => (2E)-Octadecenoyl-[acp]. (3R)-3-Hydroxyoctadecanoyl-[acyl-carrier protein] <=> (2E)-Octadecenoyl-[acp] + H2O (R07764, EC 2.3.1.-, 4.2.1.-). Catalysed by 3-hydroxyacyl-[acyl-carrier-protein] dehydratase: fabZ.
* (2E)-Octadecenoyl-[acp] => Octadecanoyl-[acyl-carrier protein]. (2E)-Octadecenoyl-[acp] + NADH + H+ <=> Octadecanoyl-[acyl-carrier protein] + NAD+ (R07765, EC 1.3.1.9). Catalysed by enoyl-[acyl-carrier protein] reductase I: JIP62_09375.
* Links Stearoyl-CoA and Oleoyl-CoA. Stearoyl-CoA + 2 Ferrocytochrome b5 + Oxygen + 2 H+ <=> Oleoyl-CoA + 2 Ferricytochrome b5 + 2 H2O (R02222, EC 1.14.19.1). Catalysed by stearoyl-CoA desaturase (Delta-9 desaturase): JIP62_03425.

The pathway described above: Fatty acid metabolism - Brevundimonas vitis
KEGG pathway bvit01212
Class: Pathway map

[Modules complete in this genome]
* Fatty acid biosynthesis, initiation (M00082)
* Fatty acid biosynthesis, elongation (M00083)
* beta-Oxidation (M00087)
